One subsystem of 2702.151 (emmamglass/bacterialvaginosis_interactions), a genome-scale metabolic model of Gardnerella vaginalis: 3 reactions and 2 genes.
The model file names no subsystems; reactions are grouped by the subsystem or pathway that their identifiers have in BiGG, VMH, KEGG or MetaCyc, so a group may be only a fragment of its pathway.
Identifiers like gva:HMPREF0424_0624 are KEGG genes, often of other species, which seem to stand in for this genome's matching genes.

- Acetyl-CoA + Phosphate <=> Acetylphosphate + CoA in the cytosol. Acetyl-Coa:Phosphate Acetyltransferase (EC 2.3.1.8), encoded by gva:HMPREF0424_0624.
- ATP + Acetate <=> ADP + Acetylphosphate in the cytosol. Acetate Kinase (Ec:2.7.2.1) (EC 2.7.2.15), encoded by gva:HMPREF0424_0623.
- Cysteamine + O2 <=> Hypotaurine + H+ in the cytosol. Cysteamine:oxygen oxidoreductase (EC 1.13.11.19), no gene assigned.

Subsystem: Taurine and hypotaurine metabolism